One subsystem of Path2Models BMID000000140382, a genome-scale metabolic model of Leptospira biflexa serovar Patoc (strain Patoc 1 / ATCC 23582 / Paris): 25 reactions and 24 genes.
The model assigns no subsystems; reactions are grouped by the KEGG pathway of their KEGG reaction, so a group may be only a fragment of its pathway. Arrows are two-way because the pipeline did not curate directions.

1. ATP:L-aspartate 4-phosphotransferase, EC 2.7.2.4
   ATP + L-aspartate(1-) ⇌ 4-phosphonato-L-aspartic acid(2-) + ADP  (intracellular)
   Genes: LEPBI_I0187
   KEGG R00480

2. L-Aspartate-4-semialdehyde:NADP+ oxidoreductase (phosphorylating), EC 1.2.1.11
   H(+) + 4-phosphonato-L-aspartic acid(2-) + NADPH ⇌ L-aspartate 4-semialdehyde + NADP(+) + phosphate  (intracellular)
   Genes: LEPBI_II0275
   KEGG R02291

3. L-Homoserine:NAD+ oxidoreductase, EC 1.1.1.3
   H(+) + NADH(2-) + L-aspartate 4-semialdehyde ⇌ L-homoserine zwitterion + NAD(+)  (intracellular)
   Genes: LEPBI_I0064
   KEGG R01773

4. ATP:L-homoserine O-phosphotransferase, EC 2.7.1.39
   H(+) + O-phosphonato-L-homoserine(2-) + ADP ⇌ ATP + L-homoserine zwitterion  (intracellular)
   Genes: LEPBI_I1140
   KEGG R01771

5. L-homoserine:NADP+ oxidoreductase, EC 1.1.1.3
   H(+) + L-aspartate 4-semialdehyde + NADPH ⇌ L-homoserine zwitterion + NADP(+)  (intracellular)
   Genes: LEPBI_I0064
   KEGG R01775

6. p-Cumic alcohol:NADP+ oxidoreductase, EC 1.2.1.8
   H2O + betaine aldehyde + NADP(+) ⇌ 2 H(+) + betaine + NADPH  (intracellular)
   Genes: LEPBI_I2656
   KEGG R02566

7. p-cumic alcohol:NAD+ oxidoreductase, EC 1.2.1.3, 1.2.1.8
   H2O + betaine aldehyde + NAD(+) ⇌ 2 H(+) + NADH(2-) + betaine  (intracellular)
   Genes: LEPBI_I2656
   KEGG R02565

8. Trimethylaminoacetate:L-homosysteine S-methyltransferase, EC 2.1.1.5
   homocysteine zwitterion + betaine ⇌ N,N-dimethylglycine zwitterion + L-methionine zwitterion  (intracellular)
   Genes: LEPBI_II0183
   KEGG R02821

9. 3-Phospho-D-glycerate:NAD+ 2-oxidoreductase, EC 1.1.1.95
   H(+) + NADH(2-) + 3-phospho-hydroxypyruvate ⇌ 3-phospho-D-glycerate + NAD(+)  (intracellular)
   Genes: LEPBI_I1899 or LEPBI_I2005
   KEGG R01513

10. 2-Phospho-D-glycerate 2,3-phosphomutase, EC 5.4.2.1, 5.4.2.4
   3-phospho-D-glycerate ⇌ 2-phospho-D-glycerate  (intracellular)
   Genes: LEPBI_I0498
   KEGG R01518

11. D-Glycerate:NAD+ 2-oxidoreductase, EC 1.1.1.26, 1.1.1.29, 1.1.1.79, 1.1.1.81
   H(+) + NADH(2-) + 3-hydroxypyruvate ⇌ D-glycerate + NAD(+)  (intracellular)
   Genes: LEPBI_I2456
   KEGG R01388

12. D-Glycerate:NADP+ 2-oxidoreductase, EC 1.1.1.79, 1.1.1.81, 1.1.1.92
   H(+) + 3-hydroxypyruvate + NADPH ⇌ D-glycerate + NADP(+)  (intracellular)
   Genes: LEPBI_I2456
   KEGG R01392

13. dihydrolipoylprotein:NAD+ oxidoreductase, EC 1.8.1.4
   H(+) + NADH(2-) + lipoylprotein ⇌ dihydrolipoylprotein + NAD(+)  (intracellular)
   Genes: LEPBI_I1057 or LEPBI_I1903 or LEPBI_I2919
   KEGG R03815

14. S-aminomethyldihydrolipoylprotein:(6S)-tetrahydrofolate aminomethyltransferase (ammonia-forming), EC 2.1.2.10
   NH4(+) + dihydrolipoylprotein + (6R)-5,10-methylenetetrahydrofolate ⇌ (6S)-5,6,7,8-tetrahydrofolate + S(8)-aminomethyldihydrolipoylprotein  (intracellular)
   Genes: LEPBI_I3188 or LEPBI_I1006
   KEGG R04125

15. glycine:lipoylprotein oxidoreductase (decarboxylating and acceptor-aminomethylating), EC 1.4.4.2
   CO(2) + S(8)-aminomethyldihydrolipoylprotein ⇌ glycine + lipoylprotein  (intracellular)
   Genes: LEPBI_I3190
   KEGG R03425

16. 5,10-Methylenetetrahydrofolate:glycine hydroxymethyltransferase, EC 2.1.2.1
   (6R)-5,10-methylenetetrahydrofolate + H2O + glycine ⇌ L-serine + (6S)-5,6,7,8-tetrahydrofolate  (intracellular)
   Genes: LEPBI_I1006 or LEPBI_I3188
   KEGG R00945

17. O-phospho-L-serine phosphohydrolase, EC 3.1.3.2, 3.1.3.26, 3.1.3.3, 3.1.3.8
   H2O + O-phospho-L-serine ⇌ L-serine + phosphate  (intracellular)
   Genes: LEPBI_I0832
   KEGG R00582

18. L-serine ammonia-lyase, EC 4.2.1.13, 4.3.1.15, 4.3.1.17, 4.3.1.19
   NH4(+) + pyruvate ⇌ L-serine  (intracellular)
   Genes: LEPBI_I1590
   KEGG R00220

19. CDP-diacylglycerol:L-serine 3-phosphatidyltransferase, EC 2.7.8.8
   H(+) + CMP + 3-sn-phosphatidyl-L-serine ⇌ a CDP-diacylglycerol + L-serine  (intracellular)
   Genes: LEPBI_I1320
   KEGG R01800

20. L-serine hydro-lyase [adding 1-C-(indol-3-yl)glycerol 3-phosphate; L-tryptophan and glyceraldehyde-3-phosphate-forming], EC 4.2.1.20
   H2O + D-glyceraldehyde 3-phosphate + L-tryptophan zwitterion ⇌ L-serine + (1S,2R)-1-C-(indol-3-yl)glycerol 3-phosphate(2-)  (intracellular)
   Genes: LEPBI_I2607 or LEPBI_I2608
   KEGG R02722

21. L-Serine:glyoxylate aminotransferase, EC 2.6.1.45
   L-serine + glyoxylate ⇌ glycine + 3-hydroxypyruvate  (intracellular)
   Genes: LEPBI_I1006
   KEGG R00588

22. 3-Phosphoserine:2-oxoglutarate aminotransferase, EC 2.6.1.52
   2-oxoglutarate + O-phospho-L-serine ⇌ 3-phospho-hydroxypyruvate + L-glutamate  (intracellular)
   Genes: LEPBI_I2366
   KEGG R04173

23. L-threonine ammonia-lyase (2-oxobutanoate-forming), EC 4.3.1.19
   NH4(+) + 2-oxobutanoate ⇌ L-threonine zwitterion  (intracellular)
   Genes: LEPBI_I1590
   KEGG R00996

24. O-phospho-L-homoserine phosphate-lyase (adding water;L-threonine-forming), EC 4.2.3.1, 4.2.99.2
   O-phosphonato-L-homoserine(2-) + H2O ⇌ L-threonine zwitterion + phosphate  (intracellular)
   Genes: LEPBI_I0259
   KEGG R01466

25. aminoacetone:oxygen oxidoreductase(deaminating), EC 1.4.3.21, 1.4.3.4
   NH4(+) + hydrogen peroxide + methylglyoxal ⇌ ammonioacetone + H2O + dioxygen  (intracellular)
   Genes: LEPBI_I1118
   KEGG R02529

Subsystem: Glycine, serine and threonine metabolism